Organism: Bacteroides sp. 1_1_14
Category: Metabolite Pathway / Metabolic
Propagated by homology from SMP0000815

## Summary
The creation of L-proline in E. coli starts with L-glutamic acid being phosphorylated through an ATP driven glutamate 5-kinase resulting in a L-glutamic acid 5-phosphate. This compound is then reduced through an NADPH driven gamma glutamyl phosphate reductase resulting in the release of a phosphate, an NADP and a L-glutamic gamma-semialdehyde. L-glutamic gamma-semialdehyde is dehydrated spontaneously, resulting in a release of water,hydrogen ion and 1-Pyrroline-5-carboxylic acid. The latter compound is reduced by an NADPH driven pyrroline-5-carboxylate reductase which is then reduced to L-proline. L-proline works as a repressor of the pyrroline-5-carboxylate reductase enzyme and glutamate 5-kinase. Three genetic loci, proA, proB and proC control the biosynthesis of L-proline in E. coli.The pathway begins with a reaction that is catalyzed by γ-glutamyl kinase, which is encoded by proB. Next, NADPH-dependent reduction of γ-glutamyl phosphate to glutamate-5-semialdehyde, occurs through catalyzation by glutamate-5-semialdehyde dehydrogenase, encoded by proA. Following this, both enzymes join together in a multimeric bi-functional enzyme complex called γ-glutamyl kinase-GP-reductase multienzyme complex. This formation is thought to protect the highly labile glutamyl phosphate from the antagonistic nucleophilic and aqueous environment found in the cell. Finally, NADPH-dependent pyrroline-5-carboxylate reductase encoded by proC catalyzes the reduction of pyrroline 5-carboxylate into L-proline. Proline is metabolized in E. coli by returning to the form of L-glutamate, which is then degraded to α-ketoglutarate,which serves as an intermediary of the TCA cycle. Interestingly enough, L-glutamate, the obligate intermediate of the proline degradation pathway, is not able to serve as an outright source of carbon and energy for E. coli, because the rate at which glutamate transport supplies exogenous glutamate is not adequate. The process by which proline is turned into L-glutamate starts with L-proline interacting with ubiquinone through a bifunctional protein putA resulting in an ubiquinol, a hydrogen ion and a 1-pyrroline-5-carboxylic acid. The latter compound is then hydrated spontaneously resulting in a L-glutamic gamma-semialdehyde. This compound is then processed by interacting with water through an NAD driven bifunctional protein putA resulting in a hydrogen ion, NADH and L-glutamic acid.

Pathway: Proline Metabolism (SMP0384820)